Pathway: Metabolic pathways - Salmonella enterica subsp. enterica serovar Agona SL483 (part 4 of 10)
KEGG pathway sea01100
Organism: Salmonella enterica subsp. enterica serovar Agona SL483 (Prokaryotes > Bacteria > Enterobacteria > Salmonella)
Projected from a reference pathway through KEGG orthologs, so not all of it need apply to this organism.

## ADP-LDmanHep biosynthesis, sedoheptulose-7P => ADP-LDmanHep (module M00064, complete in this genome)
4. D-glycero-beta-D-manno-Heptose 1-phosphate <=> ADP-D-glycero-beta-D-manno-heptose. ATP + D-glycero-beta-D-manno-Heptose 1-phosphate <=> Diphosphate + ADP-D-glycero-beta-D-manno-heptose (R05644, EC 2.7.7.70). Catalysed by D-beta-D-heptose 7-phosphate kinase / D-beta-D-heptose 1-phosphate adenosyltransferase: SeAg_B3386.
5. ADP-D-glycero-beta-D-manno-heptose <=> ADP-L-glycero-beta-D-manno-heptose (R05176, EC 5.1.3.20). Catalysed by ADP-L-glycero-D-manno-heptose 6-epimerase: rfaD (SeAg_B3928).

## Pentose phosphate pathway, oxidative phase, glucose-6P => ribulose-5P (module M00006, complete in this genome)
1. beta-D-Glucose 6-phosphate <=> D-Glucono-1,5-lactone 6-phosphate. beta-D-Glucose 6-phosphate + NADP+ <=> D-Glucono-1,5-lactone 6-phosphate + NADPH + H+ (R02736, EC 1.1.1.363, 1.1.1.49). Catalysed by glucose-6-phosphate 1-dehydrogenase: zwf (SeAg_B1238). Alternatively: beta-D-Glucose 6-phosphate + NAD+ <=> D-Glucono-1,5-lactone 6-phosphate + NADH + H+ (R10907, EC 1.1.1.363). Catalysed by glucose-6-phosphate 1-dehydrogenase: zwf.
2. D-Glucono-1,5-lactone 6-phosphate <=> 6-Phospho-D-gluconate. D-Glucono-1,5-lactone 6-phosphate + H2O <=> 6-Phospho-D-gluconate (R02035, EC 3.1.1.31). Catalysed by 6-phosphogluconolactonase: SeAg_B0821.
3. 6-Phospho-D-gluconate <=> D-Ribulose 5-phosphate. 6-Phospho-D-gluconate + NADP+ <=> D-Ribulose 5-phosphate + CO2 + NADPH + H+ (R01528, EC 1.1.1.44). Catalysed by 6-phosphogluconate dehydrogenase: gnd (SeAg_B2206). Alternatively: 6-Phospho-D-gluconate + NAD+ <=> D-Ribulose 5-phosphate + CO2 + NADH + H+ (R10221, EC 1.1.1.343). Catalysed by 6-phosphogluconate dehydrogenase: gnd.

## NAD biosynthesis, aspartate => quinolinate => NAD (module M00115, complete in this genome)
1. L-Aspartate <=> Iminoaspartate. L-Aspartate + Oxygen <=> Iminoaspartate + Hydrogen peroxide (R00481, EC 1.4.3.16). Catalysed by L-aspartate oxidase: nadB (SeAg_B2751).
2. Iminoaspartate <=> Quinolinate. Quinolinate + 2 H2O + Orthophosphate <=> Iminoaspartate + Glycerone phosphate (R04292, EC 2.5.1.72). Catalysed by quinolinate synthase: nadA (SeAg_B0792).
3. Quinolinate <=> Nicotinate D-ribonucleotide. Nicotinate D-ribonucleotide + Diphosphate + CO2 <=> Quinolinate + 5-Phospho-alpha-D-ribose 1-diphosphate (R03348, EC 2.4.2.19). Catalysed by nicotinate-nucleotide pyrophosphorylase (carboxylating): nadC (SeAg_B0165).
4. Nicotinate D-ribonucleotide <=> Deamino-NAD+. ATP + Nicotinate D-ribonucleotide <=> Diphosphate + Deamino-NAD+ (R03005, EC 2.7.7.1, 2.7.7.18). Catalysed by nicotinate-nucleotide adenylyltransferase: nadD (SeAg_B0688); HTH-type transcriptional regulator, transcriptional repressor of NAD biosynthesis genes: SeAg_B4904.
5. Deamino-NAD+ <=> NAD+. ATP + Deamino-NAD+ + Ammonia <=> AMP + Diphosphate + NAD+ (R00189, EC 6.3.1.5). Catalysed by NAD+ synthase: nadE (SeAg_B1861).

## Pantothenate biosynthesis, valine/L-aspartate => pantothenate (module M00119, complete in this genome)
1. L-Valine <=> 3-Methyl-2-oxobutanoic acid. Reaction R01214 (ilvE), as in step 5 of module M00019.
2. 3-Methyl-2-oxobutanoic acid <=> 2-Dehydropantoate. 5,10-Methylenetetrahydrofolate + 3-Methyl-2-oxobutanoic acid + H2O <=> Tetrahydrofolate + 2-Dehydropantoate (R01226, EC 2.1.2.11). Catalysed by 3-methyl-2-oxobutanoate hydroxymethyltransferase: panB (SeAg_B0216).
3. 2-Dehydropantoate <=> (R)-Pantoate. (R)-Pantoate + NADP+ <=> 2-Dehydropantoate + NADPH + H+ (R02472, EC 1.1.1.169). Catalysed by 2-dehydropantoate 2-reductase: panE (SeAg_B0473), panE (SeAg_B2735).
4. New starting compound: L-Aspartate <=> beta-Alanine. L-Aspartate <=> beta-Alanine + CO2 (R00489, EC 4.1.1.11). Catalysed by aspartate 1-decarboxylase: panD (SeAg_B0214).
5. (R)-Pantoate + beta-Alanine <=> Pantothenate. ATP + (R)-Pantoate + beta-Alanine <=> AMP + Diphosphate + Pantothenate (R02473, EC 6.3.2.1). Catalysed by pantoate--beta-alanine ligase: panC (SeAg_B0215).

## Biotin biosynthesis, pimeloyl-ACP/CoA => biotin (module M00123, complete in this genome)
1. Pimeloyl-[acyl-carrier protein] <=> 8-Amino-7-oxononanoate. Pimeloyl-[acyl-carrier protein] + L-Alanine <=> 8-Amino-7-oxononanoate + Acyl-carrier protein + CO2 (R10124, EC 2.3.1.47). Catalysed by 8-amino-7-oxononanoate synthase: bioF (SeAg_B0831).
2. New starting compound: Pimeloyl-CoA <=> 8-Amino-7-oxononanoate. Pimeloyl-CoA + L-Alanine <=> 8-Amino-7-oxononanoate + CoA + CO2 (R03210, EC 2.3.1.47). Catalysed by 8-amino-7-oxononanoate synthase: bioF.
3. 8-Amino-7-oxononanoate <=> 7,8-Diaminononanoate. S-Adenosyl-L-methionine + 8-Amino-7-oxononanoate <=> S-Adenosyl-4-methylthio-2-oxobutanoate + 7,8-Diaminononanoate (R03231, EC 2.6.1.62). Catalysed by adenosylmethionine---8-amino-7-oxononanoate aminotransferase: bioA (SeAg_B0829).
4. 7,8-Diaminononanoate <=> Dethiobiotin. ATP + 7,8-Diaminononanoate + CO2 <=> ADP + Orthophosphate + Dethiobiotin (R03182, EC 6.3.3.3). Catalysed by dethiobiotin synthetase: bioD (SeAg_B0833), bioD2 (SeAg_B1683).
5. Dethiobiotin <=> Biotin. Dethiobiotin + Sulfur donor + 2 S-Adenosyl-L-methionine + 2 e- + 2 H+ <=> Biotin + 2 L-Methionine + 2 5'-Deoxyadenosine (R01078, EC 2.8.1.6). Catalysed by biotin synthase: bioB (SeAg_B0830).

## Homoprotocatechuate degradation, homoprotocatechuate => 2-oxohept-3-enedioate (module M00533, complete in this genome)
1. 3,4-Dihydroxyphenylacetate <=> 2-Hydroxy-5-carboxymethylmuconate semialdehyde. 3,4-Dihydroxyphenylacetate + Oxygen <=> 2-Hydroxy-5-carboxymethylmuconate semialdehyde (R03303, EC 1.13.11.15). Catalysed by 3,4-dihydroxyphenylacetate 2,3-dioxygenase: hpaD (SeAg_B1062).
2. 2-Hydroxy-5-carboxymethylmuconate semialdehyde <=> 5-Carboxymethyl-2-hydroxymuconate. 2-Hydroxy-5-carboxymethylmuconate semialdehyde + NAD+ + H2O <=> 5-Carboxymethyl-2-hydroxymuconate + NADH + H+ (R04418, EC 1.2.1.60). Catalysed by 5-carboxymethyl-2-hydroxymuconic-semialdehyde dehydrogenase: hpaE (SeAg_B1061).
3. 5-Carboxymethyl-2-hydroxymuconate <=> 5-Carboxy-2-oxohept-3-enedioate (R04379, EC 5.3.3.10). Catalysed by 5-carboxymethyl-2-hydroxymuconate isomerase: hpcD (SeAg_B1063).
4. 5-Carboxy-2-oxohept-3-enedioate <=> 2-Hydroxyhepta-2,4-dienedioate. 5-Carboxy-2-oxohept-3-enedioate <=> 2-Hydroxyhepta-2,4-dienedioate + CO2 (R04380, EC 4.1.1.68). Catalysed by 5-oxopent-3-ene-1,2,5-tricarboxylate decarboxylase / 2-hydroxyhepta-2,4-diene-1,7-dioate isomerase: SeAg_B1060.
5. 2-Hydroxyhepta-2,4-dienedioate <=> 2-Oxohept-3-enedioate. 2-Oxohept-3-enedioate <=> 2-Hydroxyhepta-2,4-dienedioate (R04134, EC 5.3.3.-). Catalysed by 5-oxopent-3-ene-1,2,5-tricarboxylate decarboxylase / 2-hydroxyhepta-2,4-diene-1,7-dioate isomerase: SeAg_B1060.

## Ascorbate degradation, ascorbate => D-xylulose-5P (module M00550, complete in this genome)
1. Ascorbate <=> L-Ascorbate 6-phosphate. Protein N(pi)-phospho-L-histidine + Ascorbate <=> Protein histidine + L-Ascorbate 6-phosphate (R07671, EC 2.7.1.194). Catalysed by ascorbate PTS system EIIA or EIIAB component: SeAg_B2485, ulaC (SeAg_B4663); ascorbate PTS system EIIB component: SeAg_B2484, ulaB (SeAg_B4662); ascorbate PTS system EIIC component: SeAg_B0921, SeAg_B2483, ulaA (SeAg_B4661).
2. L-Ascorbate 6-phosphate <=> 3-Dehydro-L-gulonate 6-phosphate. L-Ascorbate 6-phosphate + H2O <=> 3-Dehydro-L-gulonate 6-phosphate (R07677, EC 3.1.1.-). Catalysed by L-ascorbate 6-phosphate lactonase: SeAg_B4660.
3. 3-Dehydro-L-gulonate 6-phosphate <=> L-Xylulose 5-phosphate. 3-Dehydro-L-gulonate 6-phosphate + H+ <=> L-Xylulose 5-phosphate + CO2 (R07125, EC 4.1.1.85). Catalysed by 3-dehydro-L-gulonate-6-phosphate decarboxylase: sgbH (SeAg_B3889), SeAg_B4664.
4. L-Xylulose 5-phosphate <=> L-Ribulose 5-phosphate. L-Ribulose 5-phosphate <=> L-Xylulose 5-phosphate (R03244, EC 5.1.3.22). Catalysed by L-ribulose-5-phosphate 3-epimerase: SeAg_B3890, ulaE (SeAg_B4665).
5. L-Ribulose 5-phosphate <=> D-Xylulose 5-phosphate (R05850, EC 5.1.3.4). Catalysed by L-ribulose-5-phosphate 4-epimerase: araD (SeAg_B0112), sgbE (SeAg_B3891), ulaF (SeAg_B4666).

## Dissimilatory nitrate reduction, nitrate => ammonia (module M00530, complete in this genome)
1. Nitrate <=> Nitrite. Nitrite + Acceptor + H2O <=> Nitrate + Reduced acceptor (R00798, EC 1.7.99.-). Catalysed by nitrate reductase / nitrite oxidoreductase, alpha subunit: narG (SeAg_B1376), SeAg_B1584; nitrate reductase / nitrite oxidoreductase, beta subunit: narH (SeAg_B1377), narY (SeAg_B1583); nitrate reductase gamma subunit: narI (SeAg_B1379), narV (SeAg_B1581); nitrate reductase (cytochrome): napA (SeAg_B2394); nitrate reductase (cytochrome), electron transfer subunit: napB (SeAg_B2391). Alternatively: Nitrate + Hydroquinone <=> Nitrite + Quinone + H2O (R09497, EC 1.7.5.1). Catalysed by nitrate reductase / nitrite oxidoreductase, alpha subunit: narG, SeAg_B1584; nitrate reductase / nitrite oxidoreductase, beta subunit: narH, narY; nitrate reductase gamma subunit: narI, narV. Alternatively: 2 Ferrocytochrome + Nitrate <=> 2 Ferricytochrome + Nitrite + H2O (R03071, EC 1.9.6.1). Catalysed by nitrate reductase (cytochrome): napA.
2. Nitrite <=> Ammonia. Ammonia + 3 NAD+ + 2 H2O <=> Nitrite + 3 NADH + 3 H+ (R00787, EC 1.7.1.15). Catalysed by nitrite reductase (NADH) large subunit: nirB (SeAg_B3671); nitrite reductase (NADH) small subunit: nirD (SeAg_B3673). Alternatively: Ammonia + 2 H2O + 6 Ferricytochrome c <=> Nitrite + 6 Ferrocytochrome c + 6 H+ (R05712, EC 1.7.2.2). Catalysed by nitrite reductase (cytochrome c-552): nrfA (SeAg_B4536).

## Arginine succinyltransferase pathway, arginine => glutamate (module M00879, complete in this genome)
1. L-Arginine <=> N2-Succinyl-L-arginine. Succinyl-CoA + L-Arginine <=> CoA + N2-Succinyl-L-arginine (R00832, EC 2.3.1.109). Catalysed by arginine N-succinyltransferase: astA (SeAg_B1869).
2. N2-Succinyl-L-arginine <=> N2-Succinyl-L-ornithine. N2-Succinyl-L-arginine + 2 H2O <=> N2-Succinyl-L-ornithine + CO2 + 2 Ammonia (R04189, EC 3.5.3.23). Catalysed by succinylarginine dihydrolase: astB (SeAg_B1867).
3. N2-Succinyl-L-ornithine <=> N-Succinyl-L-glutamate 5-semialdehyde. N2-Succinyl-L-ornithine + 2-Oxoglutarate <=> N-Succinyl-L-glutamate 5-semialdehyde + L-Glutamate (R04217, EC 2.6.1.81). Catalysed by succinylornithine aminotransferase: astC (SeAg_B1871).
4. N-Succinyl-L-glutamate 5-semialdehyde <=> N-Succinyl-L-glutamate. N-Succinyl-L-glutamate 5-semialdehyde + NAD+ + H2O <=> N-Succinyl-L-glutamate + NADH + H+ (R05049, EC 1.2.1.71). Catalysed by succinylglutamic semialdehyde dehydrogenase: astD (SeAg_B1868).
5. N-Succinyl-L-glutamate <=> L-Glutamate. N-Succinyl-L-glutamate + H2O <=> L-Glutamate + Succinate (R00411, EC 3.5.1.96). Catalysed by succinylglutamate desuccinylase: astE (SeAg_B1866).

## Molybdenum cofactor biosynthesis, GTP => molybdenum cofactor (module M00880, complete in this genome)
1. GTP <=> (8S)-3',8-Cyclo-7,8-dihydroguanosine 5'-triphosphate. GTP + S-Adenosyl-L-methionine + Reduced acceptor <=> (8S)-3',8-Cyclo-7,8-dihydroguanosine 5'-triphosphate + 5'-Deoxyadenosine + L-Methionine + Acceptor (R09394, EC 4.1.99.22). Catalysed by GTP 3',8-cyclase: moaA (SeAg_B0837).
2. (8S)-3',8-Cyclo-7,8-dihydroguanosine 5'-triphosphate <=> Precursor Z. (8S)-3',8-Cyclo-7,8-dihydroguanosine 5'-triphosphate + H2O <=> Precursor Z + Diphosphate (R11372, EC 4.6.1.17). Catalysed by cyclic pyranopterin monophosphate synthase: moaC (SeAg_B0839).
3. Precursor Z <=> Molybdopterin. Precursor Z + 2 Thiocarboxy-[sulfur-carrier protein] <=> Molybdopterin + 2 Sulfur-carrier protein (R09395, EC 2.8.1.12). Catalysed by molybdopterin synthase catalytic subunit: moaE (SeAg_B0841).
4. Molybdopterin <=> Adenylated molybdopterin. ATP + Molybdopterin <=> Diphosphate + Adenylated molybdopterin (R09726, EC 2.7.7.75). Catalysed by molybdopterin adenylyltransferase: moaB (SeAg_B0838); molybdopterin adenylyltransferase: mog (SeAg_B0008).
5. Adenylated molybdopterin <=> Molybdoenzyme molybdenum cofactor. Adenylated molybdopterin + Molybdate <=> Molybdoenzyme molybdenum cofactor + AMP + H2O (R09735, EC 2.10.1.1). Catalysed by molybdopterin molybdotransferase: moeA (SeAg_B0887).

## CDP-Abe biosynthesis, Glc-1P => CDP-Abe (module M01030, complete in this genome)
1. D-Glucose 1-phosphate <=> CDP-glucose. CTP + D-Glucose 1-phosphate <=> Diphosphate + CDP-glucose (R00956, EC 2.7.7.33). Catalysed by glucose-1-phosphate cytidylyltransferase: rfbF (SeAg_B2217).
2. CDP-glucose <=> CDP-4-dehydro-6-deoxy-D-glucose. CDP-glucose <=> CDP-4-dehydro-6-deoxy-D-glucose + H2O (R02426, EC 4.2.1.45). Catalysed by CDP-glucose 4,6-dehydratase: rfbG (SeAg_B2216).
3. CDP-4-dehydro-6-deoxy-D-glucose <=> CDP-4-dehydro-3,6-dideoxy-D-glucose. CDP-4-dehydro-3,6-dideoxy-D-glucose + NAD+ + H2O <=> CDP-4-dehydro-6-deoxy-D-glucose + NADH + H+ (R03391, EC 1.17.1.1). Catalysed by CDP-4-dehydro-6-deoxyglucose reductase, E3: SeAg_B2218; CDP-4-dehydro-6-deoxyglucose reductase, E1: SeAg_B2215. Alternatively: CDP-4-dehydro-3,6-dideoxy-D-glucose + NADP+ + H2O <=> CDP-4-dehydro-6-deoxy-D-glucose + NADPH + H+ (R03392, EC 1.17.1.1). Catalysed by CDP-4-dehydro-6-deoxyglucose reductase, E3: SeAg_B2218; CDP-4-dehydro-6-deoxyglucose reductase, E1: SeAg_B2215.
4. CDP-4-dehydro-3,6-dideoxy-D-glucose <=> CDP-abequose. CDP-4-dehydro-3,6-dideoxy-D-glucose + NADPH + H+ <=> CDP-abequose + NADP+ (R08711, EC 1.1.1.341). Catalysed by CDP-abequose synthase: SeAg_B2214.

## Adenine ribonucleotide biosynthesis, IMP => ADP,ATP (module M00049, complete in this genome)
1. IMP <=> N6-(1,2-Dicarboxyethyl)-AMP. GTP + IMP + L-Aspartate <=> GDP + Orthophosphate + N6-(1,2-Dicarboxyethyl)-AMP (R01135, EC 6.3.4.4). Catalysed by adenylosuccinate synthase: purA (SeAg_B4644).
2. N6-(1,2-Dicarboxyethyl)-AMP <=> AMP. N6-(1,2-Dicarboxyethyl)-AMP <=> Fumarate + AMP (R01083, EC 4.3.2.2). Catalysed by adenylosuccinate lyase: purB.
3. AMP <=> ADP. ATP + AMP <=> 2 ADP (R00127, EC 2.7.4.3). Catalysed by adenylate kinase: adk (SeAg_B0533).
4. ADP <=> ATP. ATP + NDP <=> ADP + Nucleoside triphosphate (R00331, EC 2.7.4.6). Catalysed by nucleoside-diphosphate kinase: ndk.

## Polyamine biosynthesis, arginine => agmatine => putrescine => spermidine (module M00133, complete in this genome)
1. L-Arginine <=> Agmatine. L-Arginine <=> Agmatine + CO2 (R00566, EC 4.1.1.19). Catalysed by arginine decarboxylase: adiA (SeAg_B4560); arginine decarboxylase: speA (SeAg_B3249).
2. Agmatine <=> Putrescine. Agmatine + H2O <=> Putrescine + Urea (R01157, EC 3.5.3.11). Catalysed by agmatinase: speB (SeAg_B3240).
3. New starting compound: S-Adenosyl-L-methionine <=> S-Adenosylmethioninamine. S-Adenosyl-L-methionine + H+ <=> S-Adenosylmethioninamine + CO2 (R00178, EC 4.1.1.50). Catalysed by S-adenosylmethionine decarboxylase: speD (SeAg_B0197).
4. S-Adenosylmethioninamine + Putrescine <=> Spermidine. S-Adenosylmethioninamine + Putrescine <=> 5'-Methylthioadenosine + Spermidine (R01920, EC 2.5.1.16). Catalysed by spermidine synthase: speE (SeAg_B0198).

## CMP-KDO biosynthesis, ribulose-5P => CMP-KDO (module M00063, complete in this genome)
1. D-Ribulose 5-phosphate <=> D-Arabinose 5-phosphate. D-Arabinose 5-phosphate <=> D-Ribulose 5-phosphate (R01530, EC 5.3.1.13). Catalysed by arabinose-5-phosphate isomerase: kdsD (SeAg_B3505).
2. D-Arabinose 5-phosphate <=> 3-Deoxy-D-manno-octulosonate 8-phosphate. 3-Deoxy-D-manno-octulosonate 8-phosphate + Orthophosphate <=> Phosphoenolpyruvate + D-Arabinose 5-phosphate + H2O (R03254, EC 2.5.1.55). Catalysed by 2-dehydro-3-deoxyphosphooctonate aldolase (KDO 8-P synthase): kdsA (SeAg_B1367).
3. 3-Deoxy-D-manno-octulosonate 8-phosphate <=> 3-Deoxy-D-manno-octulosonate. 3-Deoxy-D-manno-octulosonate 8-phosphate + H2O <=> 3-Deoxy-D-manno-octulosonate + Orthophosphate (R03350, EC 3.1.3.45). Catalysed by 3-deoxy-D-manno-octulosonate 8-phosphate phosphatase (KDO 8-P phosphatase): kdsC (SeAg_B3506).
4. 3-Deoxy-D-manno-octulosonate <=> CMP-3-deoxy-D-manno-octulosonate. CTP + 3-Deoxy-D-manno-octulosonate <=> Diphosphate + CMP-3-deoxy-D-manno-octulosonate (R03351, EC 2.7.7.38). Catalysed by 3-deoxy-manno-octulosonate cytidylyltransferase (CMP-KDO synthetase): kdsB (SeAg_B0994).

## Histidine degradation, histidine => N-formiminoglutamate => glutamate (module M00045, complete in this genome)
1. L-Histidine <=> Urocanate. L-Histidine <=> Urocanate + Ammonia (R01168, EC 4.3.1.3). Catalysed by histidine ammonia-lyase: hutH (SeAg_B0827).
2. Urocanate <=> 4-Imidazolone-5-propanoate. 4-Imidazolone-5-propanoate <=> Urocanate + H2O (R02914, EC 4.2.1.49). Catalysed by urocanate hydratase: hutU (SeAg_B0826).
3. 4-Imidazolone-5-propanoate <=> N-Formimino-L-glutamate. 4-Imidazolone-5-propanoate + H2O <=> N-Formimino-L-glutamate (R02288, EC 3.5.2.7). Catalysed by imidazolonepropionase: hutI (SeAg_B0823).
4. N-Formimino-L-glutamate <=> N-Formyl-L-glutamate. Reaction R02286. No gene is listed for this step.
5. N-Formyl-L-glutamate <=> L-Glutamate. Reaction R00525. No gene is listed for this step.
* Alternative to steps 4-5: N-Formimino-L-glutamate <=> L-Glutamate. N-Formimino-L-glutamate + H2O <=> L-Glutamate + Formamide (R02285, EC 3.5.3.8). Catalysed by formiminoglutamase: hutG (SeAg_B0824).

## Entner-Doudoroff pathway, glucose-6P => glyceraldehyde-3P + pyruvate (module M00008, complete in this genome)
1. beta-D-Glucose 6-phosphate <=> D-Glucono-1,5-lactone 6-phosphate. Reaction R02736 (zwf), as in step 1 of module M00006.
2. D-Glucono-1,5-lactone 6-phosphate <=> 6-Phospho-D-gluconate. Reaction R02035 (SeAg_B0821), as in step 2 of module M00006.
3. 6-Phospho-D-gluconate <=> 2-Dehydro-3-deoxy-6-phospho-D-gluconate. 6-Phospho-D-gluconate <=> 2-Dehydro-3-deoxy-6-phospho-D-gluconate + H2O (R02036, EC 4.2.1.12). Catalysed by phosphogluconate dehydratase: edd (SeAg_B1239).
4. 2-Dehydro-3-deoxy-6-phospho-D-gluconate <=> D-Glyceraldehyde 3-phosphate + Pyruvate (R05605, EC 4.1.2.14). Catalysed by 2-dehydro-3-deoxyphosphogluconate aldolase / (4S)-4-hydroxy-2-oxoglutarate aldolase: eda (SeAg_B1240); 2-dehydro-3-deoxy-phosphogluconate aldolase: SeAg_B3992.

## Assimilatory sulfate reduction, sulfate => H2S (module M00176, complete in this genome)
1. Sulfate <=> Adenylyl sulfate. ATP + Sulfate <=> Diphosphate + Adenylyl sulfate (R00529, EC 2.7.7.4). Catalysed by sulfate adenylyltransferase subunit 1: SeAg_B3059; sulfate adenylyltransferase subunit 2: cysD (SeAg_B3060).
2. Adenylyl sulfate <=> 3'-Phosphoadenylyl sulfate. ATP + Adenylyl sulfate <=> ADP + 3'-Phosphoadenylyl sulfate (R00509, EC 2.7.1.25). Catalysed by adenylylsulfate kinase: cysC (SeAg_B3058).
3. 3'-Phosphoadenylyl sulfate <=> Sulfite. Thioredoxin + 3'-Phosphoadenylyl sulfate <=> Thioredoxin disulfide + Sulfite + Adenosine 3',5'-bisphosphate (R02021, EC 1.8.4.8). Catalysed by phosphoadenosine phosphosulfate reductase: cysH (SeAg_B3076).
4. Sulfite <=> Hydrogen sulfide. Hydrogen sulfide + 3 NADP+ + 3 H2O <=> Sulfite + 3 NADPH + 3 H+ (R00858, EC 1.8.1.2). Catalysed by sulfite reductase (NADPH) flavoprotein alpha-component: cysJ (SeAg_B3078); sulfite reductase (NADPH) hemoprotein beta-component: cysI (SeAg_B3077); anaerobic sulfite reductase subunit C: asrC (SeAg_B2705); anaerobic sulfite reductase subunit A: asrA (SeAg_B2703); anaerobic sulfite reductase subunit B: asrB (SeAg_B2704).

## Glycine cleavage system (module M00621, complete in this genome)
1. Glycine + Lipoylprotein <=> [Protein]-S8-aminomethyldihydrolipoyllysine + CO2 (R03425, EC 1.4.4.2). Catalysed by glycine cleavage system P protein (glycine dehydrogenase): gcvP (SeAg_B3210).
2. [Protein]-S8-aminomethyldihydrolipoyllysine + Tetrahydrofolate <=> Dihydrolipoylprotein + 5,10-Methylenetetrahydrofolate + Ammonia (R04125, EC 2.1.2.10). Catalysed by glycine cleavage system T protein (aminomethyltransferase): gcvT (SeAg_B3213).
3. Dihydrolipoylprotein <=> Lipoylprotein. Dihydrolipoylprotein + NAD+ <=> Lipoylprotein + NADH + H+ (R03815, EC 1.8.1.4). Catalysed by dihydrolipoyl dehydrogenase: lpdA.
4. From the substrate of step 2: Glycine + Tetrahydrofolate <=> Ammonia + 5,10-Methylenetetrahydrofolate. Glycine + Tetrahydrofolate + NAD+ <=> 5,10-Methylenetetrahydrofolate + Ammonia + CO2 + NADH + H+ (R01221, EC 1.4.1.27). Catalysed by glycine cleavage system P protein (glycine dehydrogenase): gcvP; dihydrolipoyl dehydrogenase: lpdA; glycine cleavage system T protein (aminomethyltransferase): gcvT; glycine cleavage system H protein: gcvH (SeAg_B3212).

## Galactose degradation, Leloir pathway, galactose => alpha-D-glucose-1P (module M00632, complete in this genome)
1. D-Galactose <=> alpha-D-Galactose (R10619, EC 5.1.3.3). Catalysed by aldose 1-epimerase: galM (SeAg_B0809).
2. alpha-D-Galactose <=> alpha-D-Galactose 1-phosphate. ATP + alpha-D-Galactose <=> ADP + alpha-D-Galactose 1-phosphate (R01092, EC 2.7.1.6). Catalysed by galactokinase: galK (SeAg_B0810).
3. alpha-D-Galactose 1-phosphate + UDP-glucose <=> UDP-alpha-D-galactose + D-Glucose 1-phosphate. UDP-glucose + alpha-D-Galactose 1-phosphate <=> D-Glucose 1-phosphate + UDP-alpha-D-galactose (R00955, EC 2.7.7.12). Catalysed by UDPglucose--hexose-1-phosphate uridylyltransferase: galT (SeAg_B0811).
4. UDP-alpha-D-galactose <=> UDP-glucose. UDP-glucose <=> UDP-alpha-D-galactose (R00291, EC 5.1.3.2). Catalysed by UDP-glucose 4-epimerase: galE (SeAg_B0812).

## Leucine biosynthesis, 2-oxoisovalerate => 2-oxoisocaproate (module M00432, complete in this genome)
1. 3-Methyl-2-oxobutanoic acid + Acetyl-CoA <=> alpha-Isopropylmalate. alpha-Isopropylmalate + CoA <=> Acetyl-CoA + 3-Methyl-2-oxobutanoic acid + H2O (R01213, EC 2.3.3.13). Catalysed by 2-isopropylmalate synthase: leuA (SeAg_B0129).
2. alpha-Isopropylmalate => (2R,3S)-3-Isopropylmalate. alpha-Isopropylmalate <=> 2-Isopropylmaleate + H2O (R03968, EC 4.2.1.33). Catalysed by 3-isopropylmalate/(R)-2-methylmalate dehydratase large subunit: leuC (SeAg_B0127); 3-isopropylmalate/(R)-2-methylmalate dehydratase small subunit: leuD (SeAg_B0126), leuD (SeAg_B0364). Then: (2R,3S)-3-Isopropylmalate <=> 2-Isopropylmaleate + H2O (R04001, EC 4.2.1.33). Catalysed by 3-isopropylmalate/(R)-2-methylmalate dehydratase large subunit: leuC; 3-isopropylmalate/(R)-2-methylmalate dehydratase small subunit: leuD.
3. (2R,3S)-3-Isopropylmalate <=> 4-Methyl-2-oxopentanoate. (2R,3S)-3-Isopropylmalate + NAD+ <=> (2S)-2-Isopropyl-3-oxosuccinate + NADH + H+ (R04426, EC 1.1.1.85). Catalysed by 3-isopropylmalate dehydrogenase: leuB (SeAg_B0128). Then: 4-Methyl-2-oxopentanoate + CO2 <=> (2S)-2-Isopropyl-3-oxosuccinate (R01652). Non-enzymatic.

## Fatty acid biosynthesis, initiation (module M00082, complete in this genome)
1. Acetyl-CoA <=> Malonyl-CoA. ATP + Acetyl-CoA + HCO3- <=> ADP + Orthophosphate + Malonyl-CoA (R00742, EC 6.4.1.2). Catalysed by acetyl-CoA carboxylase, biotin carboxylase subunit: accC (SeAg_B3571); acetyl-CoA carboxylase carboxyl transferase subunit alpha: accA (SeAg_B0273); acetyl-CoA carboxylase carboxyl transferase subunit beta: accD (SeAg_B2508); acetyl-CoA carboxylase biotin carboxyl carrier protein: accB (SeAg_B3570).
2. Malonyl-CoA <=> Malonyl-[acyl-carrier protein]. Malonyl-CoA + Acyl-carrier protein <=> CoA + Malonyl-[acyl-carrier protein] (R01626, EC 2.3.1.39). Catalysed by [acyl-carrier-protein] S-malonyltransferase: fabD (SeAg_B1992).
3. From the substrate of step 1: Acetyl-CoA <=> Acetyl-[acyl-carrier protein]. Reaction R01624. No gene is listed for this step.
4. Acetyl-[acyl-carrier protein] + Malonyl-[acyl-carrier protein] <=> Acetoacetyl-[acp]. Reaction R04355 (SeAg_B2518, fabF), as in step 1 of module M00083.
* Alternative to steps 3-4: Acetyl-CoA + Malonyl-[acyl-carrier protein] <=> Acetoacetyl-[acp]. Acetyl-CoA + Malonyl-[acyl-carrier protein] <=> Acetoacetyl-[acp] + CoA + CO2 (R10707, EC 2.3.1.180). Catalysed by 3-oxoacyl-[acyl-carrier-protein] synthase III: fabH (SeAg_B1993).

## Pyruvate oxidation, pyruvate => acetyl-CoA (module M00307, complete in this genome)
1. Pyruvate + Thiamin diphosphate => 2-(alpha-Hydroxyethyl)thiamine diphosphate. Pyruvate + Thiamin diphosphate <=> 2-(alpha-Hydroxyethyl)thiamine diphosphate + CO2 (R00014, EC 1.2.4.1, 2.2.1.6). Catalysed by pyruvate dehydrogenase E1 component: aceE (SeAg_B0174); acetolactate synthase I/II/III large subunit: ilvB, ilvG; acetolactate synthase I/III small subunit: ilvH, ilvN; acetolactate synthase II small subunit: ilvM.
2. 2-(alpha-Hydroxyethyl)thiamine diphosphate + Enzyme N6-(lipoyl)lysine <=> [Dihydrolipoyllysine-residue acetyltransferase] S-acetyldihydrolipoyllysine + Thiamin diphosphate (R03270, EC 1.2.4.1). Catalysed by pyruvate dehydrogenase E1 component: aceE.
3. [Dihydrolipoyllysine-residue acetyltransferase] S-acetyldihydrolipoyllysine => Acetyl-CoA + Enzyme N6-(dihydrolipoyl)lysine. Acetyl-CoA + Enzyme N6-(dihydrolipoyl)lysine <=> CoA + [Dihydrolipoyllysine-residue acetyltransferase] S-acetyldihydrolipoyllysine (R02569, EC 2.3.1.12). Catalysed by pyruvate dehydrogenase E2 component (dihydrolipoyllysine-residue acetyltransferase): aceF (SeAg_B0175).
* Alternative to steps 1-3: Pyruvate <=> Acetyl-CoA. Pyruvate + CoA + NAD+ <=> Acetyl-CoA + CO2 + NADH + H+ (R00209, EC 1.2.1.104). Catalysed by pyruvate dehydrogenase E1 component: aceE; dihydrolipoyl dehydrogenase: lpdA; pyruvate dehydrogenase E2 component (dihydrolipoyllysine-residue acetyltransferase): aceF. Alternatively: 2 Reduced ferredoxin + Acetyl-CoA + CO2 + 2 H+ <=> 2 Oxidized ferredoxin + Pyruvate + CoA (R01196, EC 1.2.7.1). Catalysed by pyruvate-ferredoxin/flavodoxin oxidoreductase: nifJ (SeAg_B1505). Alternatively: Pyruvate + CoA + Oxidized flavodoxin <=> Acetyl-CoA + CO2 + Reduced flavodoxin (R10866, EC 1.2.8.1). Catalysed by pyruvate-ferredoxin/flavodoxin oxidoreductase: nifJ.
4. Enzyme N6-(dihydrolipoyl)lysine <=> Enzyme N6-(lipoyl)lysine. Reaction R07618 (lpdA), as in step 6 of module M00009.

## dTDP-L-Rha biosynthesis, Glc-1P => dTDP-L-Rha (module M00793, complete in this genome)
1. D-Glucose 1-phosphate <=> dTDP-glucose. dTTP + D-Glucose 1-phosphate <=> Diphosphate + dTDP-glucose (R02328, EC 2.7.7.24). Catalysed by glucose-1-phosphate thymidylyltransferase: rfbA (SeAg_B2220).
2. dTDP-glucose <=> dTDP-4-oxo-6-deoxy-D-glucose. dTDP-glucose <=> dTDP-4-oxo-6-deoxy-D-glucose + H2O (R06513, EC 4.2.1.46). Catalysed by dTDP-glucose 4,6-dehydratase: rfbB (SeAg_B2222), rfbB2 (SeAg_B4148).
3. dTDP-4-oxo-6-deoxy-D-glucose <=> dTDP-4-dehydro-beta-L-rhamnose (R06514, EC 5.1.3.13). Catalysed by dTDP-4-dehydrorhamnose 3,5-epimerase: rfbC (SeAg_B2219).
4. dTDP-4-dehydro-beta-L-rhamnose <=> dTDP-L-rhamnose. dTDP-L-rhamnose + NADP+ <=> dTDP-4-dehydro-beta-L-rhamnose + NADPH + H+ (R02777, EC 1.1.1.133). Catalysed by dTDP-4-dehydrorhamnose reductase: rfbD (SeAg_B2221).

## Lipoic acid biosynthesis, plants and bacteria, octanoyl-ACP => dihydrolipoyl-E2/H (module M00881, complete in this genome)
1. Octanoyl-[acp] <=> [Lipoyl-carrier protein E2]-N6-octanoyl-L-lysine. Octanoyl-[acp] + Lipoyl-carrier protein E2 <=> [Lipoyl-carrier protein E2]-N6-octanoyl-L-lysine + Acyl-carrier protein (R12427, EC 2.3.1.181). Catalysed by lipoyl(octanoyl) transferase: lipB (SeAg_B0677).
2. [Lipoyl-carrier protein E2]-N6-octanoyl-L-lysine <=> Enzyme N6-(dihydrolipoyl)lysine. [Lipoyl-carrier protein E2]-N6-octanoyl-L-lysine + [Fe-S] cluster scaffold protein carrying a [4Fe-4S]2+ cluster + 2 S-Adenosyl-L-methionine + 2 Reduced [2Fe-2S] ferredoxin + 8 H+ <=> Enzyme N6-(dihydrolipoyl)lysine + [Fe-S] cluster scaffold protein + 2 Hydrogen sulfide + 4 Fe2+ + 2 L-Methionine + 2 5'-Deoxyadenosine + 2 Oxidized [2Fe-2S] ferredoxin (R12423, EC 2.8.1.8). Catalysed by lipoyl synthase: lipA (SeAg_B0674).
3. From the substrate of step 1: Octanoyl-[acp] <=> [Glycine cleavage system H]-N6-octanoyl-L-lysine. Octanoyl-[acp] + Glycine cleavage system H <=> [Glycine cleavage system H]-N6-octanoyl-L-lysine + Acyl-carrier protein (R12428, EC 2.3.1.181). Catalysed by lipoyl(octanoyl) transferase: lipB.
4. [Glycine cleavage system H]-N6-octanoyl-L-lysine <=> Dihydrolipoylprotein. [Glycine cleavage system H]-N6-octanoyl-L-lysine + [Fe-S] cluster scaffold protein carrying a [4Fe-4S]2+ cluster + 2 S-Adenosyl-L-methionine + 2 Reduced [2Fe-2S] ferredoxin + 8 H+ <=> Dihydrolipoylprotein + [Fe-S] cluster scaffold protein + 2 Hydrogen sulfide + 4 Fe2+ + 2 L-Methionine + 2 5'-Deoxyadenosine + 2 Oxidized [2Fe-2S] ferredoxin (R12424, EC 2.8.1.8). Catalysed by lipoyl synthase: lipA.

## Thiamine salvage pathway, HMP/HET => TMP (module M00899, complete in this genome)
1. 5-(2-Hydroxyethyl)-4-methylthiazole <=> 4-Methyl-5-(2-phosphooxyethyl)thiazole. ATP + 5-(2-Hydroxyethyl)-4-methylthiazole <=> ADP + 4-Methyl-5-(2-phosphooxyethyl)thiazole (R04448, EC 2.7.1.50). Catalysed by hydroxyethylthiazole kinase: thiM (SeAg_B2290).
2. New starting compound: 4-Amino-5-hydroxymethyl-2-methylpyrimidine <=> 4-Amino-2-methyl-5-(phosphooxymethyl)pyrimidine. ATP + 4-Amino-5-hydroxymethyl-2-methylpyrimidine <=> ADP + 4-Amino-2-methyl-5-(phosphooxymethyl)pyrimidine (R03471, EC 2.7.1.49). Catalysed by hydroxymethylpyrimidine/phosphomethylpyrimidine kinase: thiD.
3. 4-Amino-2-methyl-5-(phosphooxymethyl)pyrimidine <=> 4-Amino-5-hydroxymethyl-2-methylpyrimidine diphosphate. Reaction R04509 (thiD), as in step 7 of module M00127.
